Citric Acid Cycle in Mycobacterium tuberculosis H37Rv
Subsystem of ecMycoModel_max (Blanka-Izso/GECKO), a genome-scale metabolic model of Mycobacterium tuberculosis H37Rv. It holds 33 reactions and 27 genes.
The model file names no subsystems; reactions are grouped by the subsystem or pathway that their identifiers have in BiGG, VMH, KEGG or MetaCyc, so a group may be only a fragment of its pathway.

reaction | equation | compartment | EC | gene rule | PMID
Oxoglutarate dehydrogenase (dihydrolipoamide S-succinyltransferase) | CoA + S Succinyldihydrolipoamide + 0.168694 prot_Rv2215 => Dihydrolipoamide + Succinyl-CoA | cytosol | 2.3.1.61 | dlaT | -
MNXR84838 | CO2 + 2 Reduced ferredoxin + H+ + Succinyl-CoA => 2-Oxoglutarate + CoA + 2 Oxidized ferredoxin | cytosol | - | Rv1248c | -
2-Oxogluterate dehydrogenase | 2-Oxoglutarate + CoA + NAD+ => CO2 + NADH + Succinyl-CoA | cytosol | 1.2.1.52, 2.3.1.61, 1.8.1.4, 1.2.4.2 | - | -
MNXR84838 | CO2 + 2 Reduced ferredoxin + H+ + Succinyl-CoA => 2-Oxoglutarate + CoA + 2 Oxidized ferredoxin | cytosol | - | Rv2454c and Rv2455c | -
MNXR84838 (reversible) | 2-Oxoglutarate + CoA + 2 Oxidized ferredoxin => CO2 + 2 Reduced ferredoxin + H+ + Succinyl-CoA | cytosol | - | Rv1248c | -
Succinyl-CoA synthetase (ADP-forming) (reversible) | ADP + Phosphate + Succinyl-CoA + 0.0565575 prot_Rv0951 + 0.0431564 prot_Rv0952 => ATP + CoA + Succinate | cytosol | 6.2.1.5 | sucD and sucC | -
Succinate dehydrogenase | FAD + Succinate + 0.0165385 prot_Rv3316 + 0.0180406 prot_Rv3317 + 0.0692564 prot_Rv3318 + 0.0313397 prot_Rv3319 => FADH2 + Fumarate | cytosol | 1.3.5.1 | sdhA and sdhB and sdhC and sdhD | -
Fumarate reductase | Fumarate + Menaquinol 8 => Menaquinone 8 + Succinate | cytosol | - | sdhC and sdhD and sdhA and sdhB | -
Succinate dehydrogenase | FAD + Succinate + 0.0305823 prot_Rv0247c + 0.0755118 prot_Rv0248c + 0.0332009 prot_Rv0249c => FADH2 + Fumarate | cytosol | 1.3.5.1 | Rv0247c and Rv0248c and Rv0249c | -
Fumarate reductase | Fumarate + Menaquinol 8 => Menaquinone 8 + Succinate | cytosol | - | Rv0247c and sdhC and sdhD and sdhA | -
Succinate dehydrogenase | FAD + Succinate + 0.0681218 prot_Rv1552 + 0.0290962 prot_Rv1553 + 0.015437 prot_Rv1554 + 0.0146934 prot_Rv1555 => FADH2 + Fumarate | cytosol | 1.3.5.1 | frdA and frdB and frdC and frdD | -
Fumarate reductase | Fumarate + Menaquinol 8 => Menaquinone 8 + Succinate | cytosol | - | Rv0248c and sdhC and sdhD and sdhA | -
Succinyl-CoA synthetase (ADP-forming) | ATP + CoA + Succinate + 0.160339 prot_Rv0951 + 0.122348 prot_Rv0952 => ADP + Phosphate + Succinyl-CoA | cytosol | 6.2.1.5 | sucD and sucC | -
Fumarate reductase | 2-Demethylmenaquinol 8 + Fumarate + 0.000443299 prot_Rv3316 + 0.000483562 prot_Rv3317 + 0.00185636 prot_Rv3318 + 0.000840034 prot_Rv3319 => 2-Demethylmenaquinone 8 + Succinate | cytosol | 1.3.99.1 | sdhC and sdhD and sdhA and sdhB | -
Fumarate reductase | 2-Demethylmenaquinol 8 + Fumarate + 0.000819731 prot_Rv0247c + 0.000443299 prot_Rv3316 + 0.000483562 prot_Rv3317 + 0.00185636 prot_Rv3318 => 2-Demethylmenaquinone 8 + Succinate | cytosol | 1.3.99.1 | Rv0247c and sdhC and sdhD and sdhA | -
Fumarate reductase | 2-Demethylmenaquinol 8 + Fumarate + 0.00202403 prot_Rv0248c + 0.000443299 prot_Rv3316 + 0.000483562 prot_Rv3317 + 0.00185636 prot_Rv3318 => 2-Demethylmenaquinone 8 + Succinate | cytosol | 1.3.99.1 | Rv0248c and sdhC and sdhD and sdhA | -
FRD | FADH2 + Fumarate + 0.0540201 prot_Rv3316 + 0.0589266 prot_Rv3317 + 0.226214 prot_Rv3318 + 0.102366 prot_Rv3319 => FAD + Succinate | cytosol | 1.3.5.1 | sdhA and sdhB and sdhC and sdhD | -
FRD | FADH2 + Fumarate + 0.222508 prot_Rv1552 + 0.0950377 prot_Rv1553 + 0.0504223 prot_Rv1554 + 0.0479934 prot_Rv1555 => FAD + Succinate | cytosol | 1.3.5.1 | frdA and frdB and frdC and frdD | -
Fumarase | Fumarate + H2O + 0.0121111 prot_Rv1098c => L-Malate | cytosol | 4.2.1.2 | fum | -
Fumarase (reversible) | L-Malate + 0.0224642 prot_Rv1098c => Fumarate + H2O | cytosol | 4.2.1.2 | fum | -
Malate dehydrogenase | L-Malate + NAD+ + 0.00272389 prot_Rv1240 => H+ + NADH + Oxaloacetate | cytosol | 1.1.1.37, 1.1.1.299 | mdh | -
Citrate synthase | Acetyl-CoA + H2O + Oxaloacetate + 0.0507114 prot_Rv0896 => Citrate + CoA + H+ | cytosol | 2.3.3.16, 2.3.3.1, 2.3.3.3 | gltA2 | -
Aconitate hydratase | Citrate + 5.36934 prot_Rv1475c => Isocitrate | cytosol | 4.2.1.3 | acn | -
Aconitate hydratase (reversible) | Isocitrate + 25.8705 prot_Rv1475c => Citrate | cytosol | 4.2.1.3 | acn | -
Citrate lyase | Citrate + 0.00619361 prot_Rv2498c => Acetate + Oxaloacetate | cytosol | 4.1.3.6 | citE | -
Citrate synthase | Acetyl-CoA + H2O + Oxaloacetate + 0.042434 prot_Rv0889c => Citrate + CoA + H+ | cytosol | 2.3.3.16, 2.3.3.1, 2.3.3.3 | citA | -
Citrate lyase | Citrate + 0.00709719 prot_Rv3075c => Acetate + Oxaloacetate | cytosol | 4.1.3.6 | Rv3075c | -
Malate dehydrogenase (reversible) | H+ + NADH + Oxaloacetate + 0.00391203 prot_Rv1240 => L-Malate + NAD+ | cytosol | 1.1.1.37, 1.1.1.299 | mdh | -
Isocitrate dehydrogenase (NADP) | Isocitrate + NADP+ + 0.383106 prot_Rv3339c => 2-Oxoglutarate + CO2 + NADPH | cytosol | 1.1.1.42 | icd1 | -
MNXR84838 (reversible) | 2-Oxoglutarate + CoA + 2 Oxidized ferredoxin => CO2 + 2 Reduced ferredoxin + H+ + Succinyl-CoA | cytosol | - | Rv2454c and Rv2455c | -
2 oxoglutarate decarboxylase | 2-Oxoglutarate + H+ + 1.19841 prot_Rv1248c => CO2 + Succinic semialdehyde | cytosol | 4.1.1.71 | Rv1248c | -
2 oxoglutarate decarboxylase | 2-Oxoglutarate + H+ + 0.510009 prot_Rv0555 => CO2 + Succinic semialdehyde | cytosol | 4.1.1.71 | menD | -
Isocitrate dehydrogenase (NADP) | Isocitrate + NADP+ + 0.694857 prot_Rv0066c => 2-Oxoglutarate + CO2 + NADPH | cytosol | 1.1.1.42 | icd2 | -